One subsystem of Alcanivorax-pacificus (paromita98/RECONSTRUCTION-OF-GENOME-SCALE-METABOLIC-MODEL), a genome-scale metabolic model of Isoalcanivorax pacificus: 3 reactions and 2 genes.

reaction | equation | compartment | EC | gene rule | PMID
2-dehydropantoate formaldehyde-lyase (3-methyl-2-oxobutanoate-forming) | Formaldehyde + 3-Methyl-2-oxobutanoate -> 2-Dehydropantoate | cytosol | 2.1.2.11 | NZ_CP004387_1_3577648_3578439 | -
5,10-Methylenetetrahydrofolate:3-methyl-2-oxobutanoate hydroxymethyltransferase | H2O + 5-10-Methylenetetrahydrofolate + 3-Methyl-2-oxobutanoate <-> Tetrahydrofolate + 2-Dehydropantoate | cytosol | 2.1.2.11 | NZ_CP004387_1_3577648_3578439 | -
(R)-4-phosphopantoate:beta-alanine ligase (AMP-forming) | ATP + beta-Alanine + (2R)-2-hydroxy-3,3-dimethyl-4-(phosphonatooxy)butanoate -> PPi + 2 H+ + AMP + 4-phosphopantothenate | cytosol | 6.3.2.36 | NZ_CP004387_1_3578462_3579295 | -

Subsystem: phosphopantothenate biosynthesis III (archaebacteria)